Cardiolipin Biosynthesis CL(18:4(6Z,9Z,12Z,15Z)/16:1(9Z)/16:0/18:1(9Z)) (SMP0219257)

Organism: Homo sapiens
Category: Metabolite Pathway / Metabolic

Reactions among these elements
1. Dihydroxyacetone phosphate + NADH => Glycerol 3-phosphate + NAD; enzyme: Glycerol-3-phosphate dehydrogenase [NAD(+)], cytoplasmic (GPD1)
2. Stearidonoyl-CoA + Glycerol 3-phosphate => Coenzyme A + LysoPA(18:4(6Z,9Z,12Z,15Z)/0:0); enzyme: Glycerol-3-phosphate acyltransferase (GPAM)

Proteins
Glycerol-3-phosphate dehydrogenase [NAD(+)], cytoplasmic (GPD1, P21695); 1-Acyl-sn-glycerol-3-phosphate acyltransferase epsilon (AGPAT5, Q9NUQ2); Phosphatidate cytidylyltransferase 2 (CDS2, O95674); CDP-diacylglycerol--glycerol-3-phosphate 3-phosphatidyltransferase, mitochondrial (PGS1, Q32NB8); Phosphatidylglycerophosphatase and protein-tyrosine phosphatase 1 (PTPMT1, Q8WUK0); Cardiolipin synthase (CRLS1, Q9UJA2); Glycerol-3-phosphate acyltransferase

Genes in the diagram
GPAM

Metabolites
CDP-DG(16:0/18:1(9Z)); Coenzyme A; Cytidine monophosphate; Cytidine triphosphate; Dihydroxyacetone phosphate; Glycerol 3-phosphate; Hydrogen Ion; LysoPA(18:4(6Z,9Z,12Z,15Z)/0:0); NAD; NADH; PA(18:4(6Z,9Z,12Z,15Z)/16:1(9Z)); Palmitoleyl-CoA; PG(16:0/16:0); Phosphate; Pyrophosphate; Stearidonoyl-CoA; Water

Summary
Cardiolipin (CL) is an important component of the inner mitochondrial membrane where it constitutes about 20% of the total lipid composition. It is essential for the optimal function of numerous enzymes that are involved in mitochondrial energy metabolism (Wikipedia). Cardiolipin biosynthesis occurs mainly in the mitochondria, but there also exists an alternative synthesis route for CDP-diacylglycerol that takes place in the endoplasmic reticulum. This second route may supplement this pathway. All membrane-localized enzymes are coloured dark green in the image. First, dihydroxyacetone phosphate (or glycerone phosphate) from glycolysis is used by the cytosolic enzyme glycerol-3-phosphate dehydrogenase [NAD(+)] to synthesize sn-glycerol 3-phosphate. Second, the mitochondrial outer membrane enzyme glycerol-3-phosphate acyltransferase esterifies an acyl-group to the sn-1 position of sn-glycerol 3-phosphate to form 1-acyl-sn-glycerol 3-phosphate (lysophosphatidic acid or LPA). Third, the enzyme 1-acyl-sn-glycerol-3-phosphate acyltransferase converts LPA into phosphatidic acid (PA or 1,2-diacyl-sn-glycerol 3-phosphate) by esterifying an acyl-group to the sn-2 position of the glycerol backbone. PA is then transferred to the inner mitochondrial membrane to continue cardiolipin synthesis. Fourth, magnesium-dependent phosphatidate cytidylyltransferase catalyzes the conversion of PA into CDP-diacylglycerol. Fifth, CDP-diacylglycerol--glycerol-3-phosphate 3-phosphatidyltransferase synthesizes phosphatidylglycerophosphate (PGP). Sixth, phosphatidylglycerophosphatase and protein-tyrosine phosphatase dephosphorylates PGP to form phosphatidylglycerol (PG). Last, cardiolipin synthase catalyzes the synthesis of cardiolipin by transferring a phosphatidyl group from a second CDP-diacylglycerol to PG. It requires a divalent metal cation cofactor.

References
PMID 16678169, PMID 21173190, PMID 22409430, PMID 18238778, PMID 24549054, PMID 7772607, PMID 14702039, PMID 17974005